One subsystem of YL58 (AGStecher/OMM12-Resource), a genome-scale metabolic model of Blautia producta: 5 reactions and 1 gene.

reaction | equation | compartment | EC | gene rule | PMID
Benzaldehyde:NAD+ oxidoreductase | H2O + NAD + Benzaldehyde ⇌ 2 H+ + NADH + Benzoate | cytosol | 1.2.1.28 | QQQ93628_1 | -
Gentisate aldehyde:NAD+ oxidoreductase | H2O + NAD + Gentisate aldehyde ⇌ 2 H+ + NADH + Gentisate | cytosol | 1.2.1.29 | - | -
4-Hydroxyphenylacetaldehyde:NAD+ oxidoreductase | H2O + NAD + 4-Hydroxyphenylacetaldehyde ⇌ 2 H+ + NADH + 4-Hydroxyphenylacetate | cytosol | 1.2.1.5 | - | -
3,4-Dihydroxyphenylacetaldehyde:NAD+ oxidoreductase | H2O + NAD + Protocatechuatealdehyde ⇌ 2 H+ + NADH + Homoprotocatechuate | cytosol | 1.2.1.3, 1.1.1.70 | QQQ93628_1 | -
p-cumic aldehyde:NAD+ oxidoreductase | H2O + NAD + Cuminaldehyde ⇌ 2 H+ + NADH + p-Cumate | cytosol | 1.2.1.29 | - | -

Subsystem: p-cymene degradation to p-cumate